Benzoate degradation in Escherichia coli DEC14D
Subsystem of AGORA2 Escherichia coli DEC14D, a genome-scale metabolic model of Escherichia coli DEC14D, version 2.01. It holds 3 reactions and 2 genes.

1. 3-oxoadipyl-CoA thiolase, EC 2.3.1.174
   CoA + 3-Oxoadipyl-CoA => Acetyl-CoA + Succinyl-CoA  (cytosol)

2. 1,2-dihydrodihydroxybenzoate dehydrogenase, EC 1.3.1.25
   cis-1,2-dihydroxycyclohexa-3,5-diene-1-carboxylate + NAD+ => Catechol + CO2 + H+ + NADH  (cytosol)
   Genes: WP_000347639.1

3. benzoylformate carboxy-lyase
   Benzoylformate + H+ <=> Benzaldehyde + CO2  (cytosol)
   Genes: BE27_RS14180